One subsystem of AGORA2 Campylobacter coli 202 04, a genome-scale metabolic model of Campylobacter coli 202 04, version 2.01: 12 reactions and 19 genes.

reaction | equation | compartment | EC | gene rule | PMID
2-Hydroxybutyrate:NAD+ Oxidoreductase | 2-Hydroxybutyrate + NAD+ ⇌ 2-Oxobutanoate + H+ + NADH | cytosol | 1.1.1.27 | CCO69_RS07575 | -
ATP:branched-chain-fatty-acid 1-phosphotransferase | ATP + H+ + Isobutyrate, 2-Methylpropanoate ⇌ 2-Methylpropanoyl phosphate + ADP | cytosol | - | FOC43_RS01210 | -
3-Oxopropanoate:NADP+ oxidoreductase (decarboxylating, CoA-acetylating) | CoA + 3-oxopropanoate + NADP+ ⇌ H+ + Malonyl-CoA + NADPH | cytosol | - | CCO69_RS02915 or WP_002783302.1 | -
Malonyl CoA pyruvate carboxytransferase | Malonyl-CoA + Pyruvate ⇌ Acetyl-CoA + Oxaloacetate | cytosol | - | FOC43_RS02125 or CCO69_RS07275 | -
2-Methylcitrate Synthase | H2O + Oxaloacetate + Propanoyl-CoA → 2-methylcitrate(3-) + CoA + H+ | cytosol | 2.3.3.5 | CCO69_RS06245 | -
2-methylcitrate dehydratase | 2-methylcitrate(3-) → (Z)-but-2-ene-1,2,3-tricarboxylate + H2O | cytosol | 4.2.1.79 | WP_002822429.1 or WP_002782048.1 or CCO69_RS06250 | -
2-methylisocitrate dehydratase | (Z)-but-2-ene-1,2,3-tricarboxylate + H2O → (2S,3R)-3-hydroxybutane-1,2,3-tricarboxylate | cytosol | 4.2.1.99 | - | -
methylisocitrate lyase | (2S,3R)-3-hydroxybutane-1,2,3-tricarboxylate ⇌ Pyruvate + Succinate | cytosol | 4.1.3.30 | CCO69_RS06240 or prpB | -
S 2 Methyl 3 oxopropanoyl CoA pyruvate carboxyltransferase | (S)-methylmalonyl-CoA(5-) + Pyruvate ⇌ Oxaloacetate + Propanoyl-CoA | cytosol | - | FOC43_RS02125 or CCO69_RS07275 | -
Phosphate acetyltransferase | phosphate + Propanoyl-CoA → CoA + Propanoyl phosphate | cytosol | 2.3.1.8 | WP_002784232.1 or CCO69_RS05830 | -
Propionate kinase | ADP + Propanoyl phosphate ⇌ ATP + Propionate | cytosol | 2.7.2.1 | CCO69_RS05835 or WP_002822662.1 | -
Acetate Coenzyme A Ligase (ADP-Forming) | ATP + CoA + Propionate → ADP + phosphate + Propanoyl-CoA | cytosol | 6.2.1.13 | (CCO69_RS04250 or CCO69_RS06235 or WP_002779507.1) and unknown gene | -

Genes: CCO69_RS07575, CCO69_RS04250, CCO69_RS06235, WP_002779507.1, FOC43_RS01210, FOC43_RS02125, CCO69_RS07275, WP_002822429.1, WP_002782048.1, CCO69_RS06250, CCO69_RS06240, prpB, CCO69_RS06245, CCO69_RS02915, WP_002783302.1, CCO69_RS05835, WP_002822662.1, WP_002784232.1, CCO69_RS05830

Subsystem: Propanoate metabolism